One subsystem of Gut microbiome atlas model msp_0772, a genome-scale metabolic model of Clostridiales bacterium 1 7 47FAA  & VE202-28 (metagenomic species pangenome msp_0772): 8 reactions.
The model file names no subsystems; reactions are grouped by the subsystem or pathway that their identifiers have in BiGG, VMH, KEGG or MetaCyc, so a group may be only a fragment of its pathway.

reaction | equation | compartment | EC | gene rule | PMID
Propanoyl-CoA:acetyl-CoA C-acyltransferase | CoA + 2-Methylacetoacetyl-CoA -> Acetyl-CoA + Propionyl-CoA | cytosol | 2.3.1.16 | - | -
Propanoyl-CoA:carbon-dioxide ligase (ADP-forming) | ATP + Propionyl-CoA + H2CO3 -> ADP + Phosphate + H+ + D-methylmalonyl-CoA | cytosol | 6.4.1.3 | - | -
L-Leucine:2-oxoglutarate aminotransferase | 2-Oxoglutarate + L-Leucine <-> L-Glutamate + 4MOP | cytosol | 2.6.1.42, 2.6.1.6, 2.6.1.67 | - | -
L-Valine:2-oxoglutarate aminotransferase | 2-Oxoglutarate + L-Valine <-> L-Glutamate + 3-Methyl-2-oxobutanoate | cytosol | 2.6.1.42, 2.6.1.6 | - | -
L-Isoleucine:2-oxoglutarate aminotransferase | 2-Oxoglutarate + L-Isoleucine <-> L-Glutamate + 3MOP | cytosol | 2.6.1.42 | - | -
(S)-Methylmalonate semialdehyde:NAD+ oxidoreductase | H2O + NAD + 3-Oxo-2-methylpropanoate -> NADH + 2 H+ + Methylmalonate | cytosol | 1.2.1.3 | - | -
3-Methylbutanoyl-CoA:(acceptor) 2,3-oxidoreductase | FADH2 + Dimethylacryloyl-CoA -> FAD + Isovaleryl-CoA | cytosol | 1.3.99.3, 1.3.99.10 | - | -
3-Methylcrotonoyl-CoA:carbon-dioxide ligase (ADP-forming) | ATP + H2CO3 + Dimethylacryloyl-CoA <-> ADP + Phosphate + H+ + 3-Methylglutaconyl-CoA | cytosol | 6.4.1.4 | - | -

Subsystem: Valine, leucine and isoleucine degradation